One subsystem of reduced_model_S33 (LewisLabUCSD/iCHO3K), a genome-scale metabolic model of an organism or community that the file does not name: 1426 reactions and 131 genes (part 4 of 9).

reaction | equation | compartment | EC | gene rule | PMID
acyl-CoA dehydrogenase (n-6,C16:2) | flavin adenine dinucleotide oxidized + cis,cis-palmito-7,10-dienoyl coenzyme a -> flavin adenine dinucleotide reduced + trans,cis,cis-2,7,10-hexadecatrienoyl-coa | mitochondrion | - | Acadl or Acadvl or Acad9 | -
3-hydroxyacyl-CoA dehydratase (n-6,C16:2) | h2o + trans,cis,cis-2,7,10-hexadecatrienoyl-coa <-> (3S)-3-Hydroxy-cis,cis-palmito-7,10-dienoyl-CoA | mitochondrion | - | Hadha | -
3-hydroxyacyl-CoA dehydrogenase (n-6,C16:2) | nicotinamide adenine dinucleotide + (3S)-3-Hydroxy-cis,cis-palmito-7,10-dienoyl-CoA -> proton + nicotinamide adenine dinucleotide - reduced + 3-oxo-(7Z,10Z)-hexadecadienoyl-CoA | mitochondrion | - | Hadha | -
acetyl-CoA C-acyltransferase (n-6,C16:2) | coenzyme a + 3-oxo-(7Z,10Z)-hexadecadienoyl-CoA -> acetyl-coa + cis,cis-myristo-5,8-dienoyl coenzyme a | mitochondrion | - | Acaa2 or Hadhb | -
3-hydroxyacyl-CoA dehydratase (n-6,C18:2) | h2o + trans,cis,cis-2,9,12-octadecatrienoyl coenzyme a <-> (3S)-3-Hydroxylinoleoyl-CoA | mitochondrion | - | Hadha | -
Enoyl Coenzyme A Hydratase | 8 h2o + 8 coenzyme a + 8 nicotinamide adenine dinucleotide + 6 flavin adenine dinucleotide oxidized + 6Z,9Z-octadecadienoyl-CoA -> 9 acetyl-coa + 8 proton + 8 nicotinamide adenine dinucleotide - reduced + 6 flavin adenine dinucleotide reduced | mitochondrion | - | Hsd17b10 or Acadvl or Acadl or Acadm or Echs1 or Hadhb or Acaa2 or Acad9 | -
Palmitoyl-CoA:L-carnitine O-palmitoyltransferase Fatty acid metabolism EC:2.3.1.21 | l-carnitine + linoleic coenzyme a <-> coenzyme a + linoleyl carnitine | cytosol | - | Cpt1c or Cpt1b or Cpt1a | -
transport into the mitochondria (carnitine) | linoleyl carnitine [cytosol] -> linoleyl carnitine [mitochondrion] | several | - | Slc25a20 | -
carnitine transferase | coenzyme a + linoleyl carnitine -> l-carnitine + linoleic coenzyme a | mitochondrion | - | Cpt2 | -
mitochondrial acyl-CoA thioesterase (C18:13) | h2o + linoleic coenzyme a -> coenzyme a + proton + Linoleic Acid | mitochondrion | - | Acot7 or Acot11 or Acot13 or Them4 or Them5 | -
Long-Chain-Fatty-Acid- Coenzyme A Ligase | coenzyme a + atp c10h12n5o13p3 + Linoleic Acid <-> amp c10h12n5o7p + diphosphate + linoleic coenzyme a | mitochondrion | - | Acsl4 or Acsl3 or Acsl1 or Acsl5 or Acsl6 | -
Beta oxidation of fatty acid | h2o + coenzyme a + nicotinamide adenine dinucleotide + flavin adenine dinucleotide oxidized + linoleic coenzyme a -> acetyl-coa + proton + nicotinamide adenine dinucleotide - reduced + flavin adenine dinucleotide reduced + cis,cis-palmito-7,10-dienoyl coenzyme a | mitochondrion | - | (Acadl or Acadvl) and Hadha and Hadhb | -
Fatty Acid Beta Oxidation (C18:2->C16:2), Mitochondrial | h2o + coenzyme a + nicotinamide adenine dinucleotide + flavin adenine dinucleotide oxidized + linoleic coenzyme a -> acetyl-coa + proton + nicotinamide adenine dinucleotide - reduced + flavin adenine dinucleotide reduced + 7,10-hexadecadienoyl coenzyme a | mitochondrion | - | (Acadl or Acadvl) and Hadha and Hadhb | -
Fatty Acid Beta Oxidation (C16:2->C14:2), Mitochondrial | h2o + coenzyme a + nicotinamide adenine dinucleotide + flavin adenine dinucleotide oxidized + 7,10-hexadecadienoyl coenzyme a -> acetyl-coa + proton + nicotinamide adenine dinucleotide - reduced + flavin adenine dinucleotide reduced + cis,cis-myristo-5,8-dienoyl coenzyme a | mitochondrion | - | Acadvl and Hadha and Hadhb | -
acyl-CoA dehydrogenase (n-6,C18:2) | flavin adenine dinucleotide oxidized + linoleic coenzyme a -> flavin adenine dinucleotide reduced + trans,cis,cis-2,9,12-octadecatrienoyl coenzyme a | mitochondrion | - | Acadl or Acadvl or Acad9 | -
carnitine O-palmitoyltransferase | l-carnitine + (9Z,12Z,15Z-Octadecatrienoyl) coenzyme A <-> coenzyme a + alpha-linolenyl carnitine | cytosol | - | Cpt1c or Cpt1b or Cpt1a | -
transport into the mitochondria (carnitine) | alpha-linolenyl carnitine [cytosol] -> alpha-linolenyl carnitine [mitochondrion] | several | - | Slc25a20 | -
carnitine transferase | coenzyme a + alpha-linolenyl carnitine -> l-carnitine + (9Z,12Z,15Z-Octadecatrienoyl) coenzyme A | mitochondrion | - | Cpt2 | -
3-hydroxyacyl-CoA dehydratase (n-3,C18:3) | h2o + (9Z,12Z,15Z-Octadecatrienoyl) coenzyme A <-> (S)-3-hyroxy-(9Z,12Z,15Z)-octadecatrienoyl-CoA | mitochondrion | - | Hadha | -
3-hydroxyacyl-CoA dehydrogenase (n-3,C18:3) | nicotinamide adenine dinucleotide + (S)-3-hyroxy-(9Z,12Z,15Z)-octadecatrienoyl-CoA -> proton + nicotinamide adenine dinucleotide - reduced + 3-oxo-(9Z,12Z,15Z)-octadecatrienoyl-CoA | mitochondrion | - | Hadha | -
acetyl-CoA C-acyltransferase (n-3,C18:3) | coenzyme a + 3-oxo-(9Z,12Z,15Z)-octadecatrienoyl-CoA -> acetyl-coa + (7Z,10Z,13Z)-hexadecatrienoyl-CoA | mitochondrion | - | Acaa2 or Hadhb | -
acyl-CoA dehydrogenase (n-3,C16:3) | flavin adenine dinucleotide oxidized + (7Z,10Z,13Z)-hexadecatrienoyl-CoA -> flavin adenine dinucleotide reduced + 2,7,10,13-hexadecatetraenoyl coenzyme a | mitochondrion | - | Acadl or Acadvl or Acad9 | -
3-hydroxyacyl-CoA dehydratase (n-3,C16:3) | h2o + 2,7,10,13-hexadecatetraenoyl coenzyme a <-> (S)-3-hydroxy-(7Z,10Z,13Z)-hexadecatrienoyl-CoA | mitochondrion | - | Hadha | -
3-hydroxyacyl-CoA dehydrogenase (n-3,C16:3) | nicotinamide adenine dinucleotide + (S)-3-hydroxy-(7Z,10Z,13Z)-hexadecatrienoyl-CoA -> proton + nicotinamide adenine dinucleotide - reduced + 3-oxo-(7Z,10Z,13Z)-hexadecatrienoyl-CoA | mitochondrion | - | Hadha | -
acetyl-CoA C-acyltransferase (n-3,C16:3) | coenzyme a + 3-oxo-(7Z,10Z,13Z)-hexadecatrienoyl-CoA -> acetyl-coa + cis,cis,cis-5,8,11-tetradecatrienoyl-coa | mitochondrion | - | Acaa2 or Hadhb | -
Hydrolysis of 7, 10, 13-Hexadecatrienoylcoa to 7, 10, 13-Hexadecatrienoic Acid | h2o + (7Z,10Z,13Z)-hexadecatrienoyl-CoA -> coenzyme a + proton + (z,z,z)-7,10,13-hexadecatrienoic acid | mitochondrion | - | Acot7 or LOC100761464 or Acot13 | -
Enoyl Coenzyme A Hydratase | 8 h2o + 8 coenzyme a + 8 nicotinamide adenine dinucleotide + 5 flavin adenine dinucleotide oxidized + (9Z,12Z,15Z-Octadecatrienoyl) coenzyme A -> 9 acetyl-coa + 8 proton + 8 nicotinamide adenine dinucleotide - reduced + 5 flavin adenine dinucleotide reduced | mitochondrion | - | Hsd17b10 or Acadvl or Acadl or Acadm or Echs1 or Hadhb or Acaa2 or Acad9 | -
carnitine O-palmitoyltransferase | l-carnitine + gamma-linolenoyl-coa <-> coenzyme a + gamma-linolenyl carnitine | cytosol | - | Cpt1c or Cpt1b or Cpt1a | -
transport into the mitochondria (carnitine) | gamma-linolenyl carnitine [cytosol] -> gamma-linolenyl carnitine [mitochondrion] | several | - | Slc25a20 | -
carnitine transferase | coenzyme a + gamma-linolenyl carnitine -> l-carnitine + gamma-linolenoyl-coa | mitochondrion | - | Cpt2 | -
carnitine O-palmitoyltransferase | l-carnitine + nervonyl coenzyme a <-> coenzyme a + nervonyl carnitine; cis-15-tetracosenoyl carnitin 24:1 cis, | cytosol | - | Cpt1c or Cpt1b or Cpt1a | -
transport into the mitochondria (carnitine) | nervonyl carnitine; cis-15-tetracosenoyl carnitin 24:1 cis, [cytosol] -> nervonyl carnitine; cis-15-tetracosenoyl carnitin 24:1 cis, [mitochondrion] | several | - | Slc25a20 | -
carnitine transferase | coenzyme a + nervonyl carnitine; cis-15-tetracosenoyl carnitin 24:1 cis, -> l-carnitine + nervonyl coa; (z)-tetracos-15-enoyl coa | mitochondrion | - | Cpt2 | -
transport of 11-octadecenoyl carnitine into the mitochondrial matrix | l-carnitine + cis-vaccenoyl CoA <-> coenzyme a + 11-octadecenoyl carnitine | cytosol | - | Cpt1a or Cpt1b or Cpt1c | -
transport of 11-octadecenoyl carnitine into the mitochondrial matrix | 11-octadecenoyl carnitine [cytosol] <-> 11-octadecenoyl carnitine [mitochondrion] | several | - | Slc25a20 | -
transport of 11-octadecenoyl carnitine into the mitochondrial matrix | coenzyme a + 11-octadecenoyl carnitine -> l-carnitine + cis-vaccenoyl CoA | mitochondrion | - | Cpt2 | -
carnitine fatty-acyl transferase | l-carnitine + pentadecanoyl coenzyme a <-> coenzyme a + pendtadenoyl carnitine | cytosol | - | Cpt1a or Cpt1b or Cpt1c | -
pentadecanoate transport into the mitochondria | pendtadenoyl carnitine [cytosol] -> pendtadenoyl carnitine [mitochondrion] | several | - | Slc25a20 | -
pentadecanoate transport into the mitochondria | coenzyme a + pendtadenoyl carnitine -> l-carnitine + pentadecanoyl coenzyme a | mitochondrion | - | Cpt2 | -
Malonylcoa->Malonylcarnitine | proton + l-carnitine + malonyl coa c24h33n7o19p3s <-> coenzyme a + Malonylcarnitine | cytosol | - | Cpt1b or Cpt1a or Cpt1c or Cpt2 | -
carnitine fatty-acyl transferase | l-carnitine + rtotal2coa c <-> coenzyme a + rtotal2crn | cytosol | - | Cpt1c or Cpt1b or Cpt1a | -
R group transport into the mitochondria | rtotal2crn [cytosol] -> rtotal2crn [mitochondrion] | several | - | Slc25a20 | -
R group transport into the mitochondria | coenzyme a + rtotal2crn -> l-carnitine + rtotal2coa | mitochondrion | - | Cpt2 | -
carnitine fatty-acyl transferase | l-carnitine + rtotal3coa c <-> coenzyme a + rtotal3crn c | cytosol | - | Cpt1c or Cpt1b or Cpt1a | -
R group transport into the mitochondria | rtotal3crn c [cytosol] -> rtotal3crn c [mitochondrion] | several | - | Slc25a20 | -
R group transport into the mitochondria | coenzyme a + rtotal3crn c -> l-carnitine + rtotal3coa c | mitochondrion | - | Cpt2 | -
carnitine fatty-acyl transferase | rtotalcoa c + l-carnitine <-> coenzyme a + rtotalcrn | cytosol | - | Cpt1c or Cpt1b or Cpt1a | -
R group transport into the mitochondria | rtotalcrn [cytosol] -> rtotalcrn [mitochondrion] | several | - | Slc25a20 | -
R group transport into the mitochondria | coenzyme a + rtotalcrn -> l-carnitine + rtotalcoa | mitochondrion | - | Cpt2 | -
carnitine O-palmitoyltransferase | l-carnitine + stearidonyl coenzyme a <-> coenzyme a + stearidonyl carnitine | cytosol | - | Cpt1c or Cpt1b or Cpt1a | -
transport into the mitochondria (carnitine) | stearidonyl carnitine [cytosol] -> stearidonyl carnitine [mitochondrion] | several | - | Slc25a20 | -
carnitine transferase | coenzyme a + stearidonyl carnitine -> l-carnitine + stearidonyl coenzyme a | mitochondrion | - | Cpt2 | -
carnitine O-palmitoyltransferase | l-carnitine + tetracosapentaenoyl coenzyme a, n-3 <-> coenzyme a + tetracosapentaenoyl carnitine 3 | cytosol | - | Cpt1c or Cpt1b or Cpt1a | -
transport into the mitochondria (carnitine) | tetracosapentaenoyl carnitine 3 [cytosol] -> tetracosapentaenoyl carnitine 3 [mitochondrion] | several | - | Slc25a20 | -
carnitine transferase | coenzyme a + tetracosapentaenoyl carnitine 3 -> l-carnitine + tetracosapentaenoyl coenzyme a, n-3 | mitochondrion | - | Cpt2 | -
carnitine O-palmitoyltransferase | l-carnitine + tetracosapentaenoyl coenzyme a, n-6 <-> coenzyme a + tetracosapentaenoyl carnitine 6 | cytosol | - | Cpt1c or Cpt1b or Cpt1a | -
transport into the mitochondria (carnitine) | tetracosapentaenoyl carnitine 6 [cytosol] -> tetracosapentaenoyl carnitine 6 [mitochondrion] | several | - | Slc25a20 | -
carnitine transferase | coenzyme a + tetracosapentaenoyl carnitine 6 -> l-carnitine + tetracosapentaenoyl coenzyme a, n-6 | mitochondrion | - | Cpt2 | -
acyl-CoA dehydrogenase (n-6,C24:5) | flavin adenine dinucleotide oxidized + tetracosapentaenoyl coenzyme a, n-6 -> flavin adenine dinucleotide reduced + (6Z,9Z,12Z,15Z)-tetracosahexaenoyl-CoA | mitochondrion | - | Acadvl | -
3-hydroxyacyl-CoA dehydratase (n-6,C24:5) | h2o + (6Z,9Z,12Z,15Z)-tetracosahexaenoyl-CoA <-> (S)-3-hydroxy-(6Z,9Z,12Z,15Z,18Z)-tetracosapentaenoyl-CoA | mitochondrion | - | Hadha | -
3-hydroxyacyl-CoA dehydrogenase (n-6,C24:5) | nicotinamide adenine dinucleotide + (S)-3-hydroxy-(6Z,9Z,12Z,15Z,18Z)-tetracosapentaenoyl-CoA -> proton + nicotinamide adenine dinucleotide - reduced + (6Z,9Z,12Z,15Z,18Z)-3-oxotetracosapentaenoyl-CoA(4-) | mitochondrion | - | Hadha | -
acetyl-CoA C-acyltransferase (n-6,C24:5) | coenzyme a + (6Z,9Z,12Z,15Z,18Z)-3-oxotetracosapentaenoyl-CoA(4-) -> acetyl-coa + docosa-4,7,10,13,16-pentaenoyl coenzyme a | mitochondrion | - | Acaa2 or Hadhb | -
carnitine O-palmitoyltransferase | l-carnitine + tetracosatetraenoyl coenzyme a <-> coenzyme a + tetracosatetraenoyl carnitine | cytosol | - | Cpt1c or Cpt1b or Cpt1a | -
transport into the mitochondria (carnitine) | tetracosatetraenoyl carnitine [cytosol] -> tetracosatetraenoyl carnitine [mitochondrion] | several | - | Slc25a20 | -
carnitine transferase | coenzyme a + tetracosatetraenoyl carnitine -> l-carnitine + tetracosatetraenoyl coenzyme a | mitochondrion | - | Cpt2 | -
acyl-CoA dehydrogenase (n-6,C24:4) | flavin adenine dinucleotide oxidized + tetracosatetraenoyl coenzyme a -> flavin adenine dinucleotide reduced + 2-trans-9,12,15,18-all-cis-tetracosapentaenoyl-coa | mitochondrion | - | Acadvl | -
3-hydroxyacyl-CoA dehydratase (n-6,C24:4) | h2o + 2-trans-9,12,15,18-all-cis-tetracosapentaenoyl-coa <-> 3(s)-hydroxy-tetracosa-12,15,18,21-all-cis-tetraenoyl-coa | mitochondrion | - | Hadha | -
3-hydroxyacyl-CoA dehydrogenase (n-6,C24:4) | nicotinamide adenine dinucleotide + 3(s)-hydroxy-tetracosa-12,15,18,21-all-cis-tetraenoyl-coa -> proton + nicotinamide adenine dinucleotide - reduced + 3-oxo-tetracosa-9,12,15,18-all-cis-tetraenoyl-coa | mitochondrion | - | Hadha | -
acetyl-CoA C-acyltransferase (n-6,C24:4) | coenzyme a + 3-oxo-tetracosa-9,12,15,18-all-cis-tetraenoyl-coa -> acetyl-coa + adrenyl coenzyme a | mitochondrion | - | Acaa2 or Hadhb | -
carnitine O-palmitoyltransferase | l-carnitine + timnodonyl coenzyme a <-> coenzyme a + O-timnodonyl-L-carnitine | cytosol | - | Cpt1b or Cpt1a or Cpt1c or Cpt2 | -
transport into the mitochondria (carnitine) | O-timnodonyl-L-carnitine [cytosol] -> O-timnodonyl-L-carnitine [mitochondrion] | several | - | Slc25a20 | -
carnitine transferase | coenzyme a + O-timnodonyl-L-carnitine -> l-carnitine + timnodonyl coenzyme a | mitochondrion | - | Cpt2 | -
acyl-CoA thioesterase (C18:32) | h2o + (9Z,12Z,15Z-Octadecatrienoyl) coenzyme A -> proton + coenzyme a + alpha-linolenic acid, c18:3, n-3 | cytosol | - | Acot7 or Acot11 or Acot13 or LOC100773433 | -
fatty-acid--CoA ligase | atp c10h12n5o13p3 + coenzyme a + alpha-linolenic acid, c18:3, n-3 -> amp c10h12n5o7p + diphosphate + (9Z,12Z,15Z-Octadecatrienoyl) coenzyme A | cytosol | 6.2.1.3 | Acsl1 or Acsl3 or Acsbg1 or Acsl4 or Acsl6 or LOC100772169 or Acsbg2 or Acsl5 or LOC100773414 or Slc27a3 | -
HMR 2472 | proton + o2 + nicotinamide adenine dinucleotide phosphate - reduced + (9Z,12Z,15Z-Octadecatrienoyl) coenzyme A -> 2 h2o + nicotinamide adenine dinucleotide phosphate + stearidonyl coenzyme a | cytosol | - | Fads2 or Fads1 or Fads3 | -
fatty-acid--CoA ligase | atp c10h12n5o13p3 + coenzyme a + stearidonic acid c18:4, n-3 <-> amp c10h12n5o7p + diphosphate + stearidonyl coenzyme a | cytosol | - | Acsl1 or Acsl3 or Acsbg1 or Acsl4 or Acsl6 or LOC100772169 or Acsbg2 or Acsl5 or LOC100773414 or Slc27a3 | -
acyl-CoA thioesterase (C18:4) | h2o + stearidonyl coenzyme a -> proton + coenzyme a + stearidonic acid c18:4, n-3 | cytosol | - | Acot7 or Acot11 or Acot13 or LOC100773433 | -
Long-Chain-Fatty-Acid---Coa Ligase | atp c10h12n5o13p3 + 8 proton + coenzyme a + stearidonic acid c18:4, n-3 -> amp c10h12n5o7p + diphosphate + stearoyl-coa (n-c18:0coa) | cytosol | - | Slc27a1 or Slc27a4 or Acsl4 or Acsl3 or Acsbg2 or Slc27a2 or Acsl1 or Acsl6 or Acsl5 or Acsbg1 or Slc27a3 | -
Stearoyl Coenzyme A 9-Desaturase | proton + o2 + nicotinamide adenine dinucleotide phosphate - reduced + stearoyl-coa (n-c18:0coa) -> 2 h2o + nicotinamide adenine dinucleotide phosphate + (7Z)-octadecenoyl-CoA | cytosol | - | LOC100750890 or Scd5 | -
Palmitoyl Coenzyme A Hydrolase | h2o + (7Z)-octadecenoyl-CoA -> proton + coenzyme a + 7z-octadecenoic acid | cytosol | - | LOC100753222 or LOC100753824 or Acot7 or Baat or LOC100756541 or Them5 or Them4 or LOC100772859 or LOC100773433 or LOC118238884 | -
Long-Chain-Fatty-Acid Coenzyme A Ligase | atp c10h12n5o13p3 + coenzyme a + 7z-octadecenoic acid <-> amp c10h12n5o7p + diphosphate + 13z-octadecenoyl coenzyme a | cytosol | - | Acsl4 or Acsbg1 or Acsl3 or Acsbg2 or Slc27a2 or Acsl1 or Acsl6 or Acsl5 | -
Long-Chain-Fatty-Acid Coenzyme A Ligase | atp c10h12n5o13p3 + coenzyme a + 13z-octadecenoic acid <-> amp c10h12n5o7p + diphosphate + 13z-octadecenoyl coenzyme a | cytosol | - | Acsl4 or Acsbg1 or Acsl3 or Acsbg2 or Slc27a2 or Acsl1 or Acsl6 or Acsl5 | -
Palmitoyl Coenzyme A Hydrolase | h2o + 13z-octadecenoyl coenzyme a -> proton + coenzyme a + 13z-octadecenoic acid | cytosol | - | LOC100753222 or LOC100753824 or Acot7 or Baat or LOC100756541 or Them5 or Them4 or LOC100772859 or LOC100773433 or LOC118238884 | -
Very-Long-Chain 3-Oxoacyl Coenzyme A Synthase | proton + malonyl coa c24h33n7o19p3s + (7Z)-octadecenoyl-CoA -> co2 + coenzyme a + (9Z)-3-oxoicosenoyl-CoA(4-) | cytosol | - | Elovl5 or Elovl1 or Elovl4 or Elovl3 or Elovl7 or LOC100763438 or Elovl2 | -
Very-Long-Chain 3-Oxoacyl Coenzyme A Reductase | proton + nicotinamide adenine dinucleotide phosphate - reduced + (9Z)-3-oxoicosenoyl-CoA(4-) -> nicotinamide adenine dinucleotide phosphate + 3(s)-hydroxy-9-cis-eicosenoyl coenzyme a | cytosol | - | Hsd17b12 | -
Very-Long-Chain (3R)-3-Hydroxyacyl Coenzyme A Dehydratase | 3(s)-hydroxy-9-cis-eicosenoyl coenzyme a -> h2o + trans,cis-2,9-eicosadienoyl coenzyme a | cytosol | - | Hacd3 or Higd2a or Hacd1 or Hacd4 or Hacd2 | -
Very-Long-Chain Enoyl Coenzyme A Reductase | proton + nicotinamide adenine dinucleotide phosphate - reduced + trans,cis-2,9-eicosadienoyl coenzyme a -> nicotinamide adenine dinucleotide phosphate + 9z-eicosenoyl coenzyme a | cytosol | - | Tecr or Tecrl | -
Long-Chain-Fatty-Acid Coenzyme A Ligase | atp c10h12n5o13p3 + coenzyme a + 9z-eicosenoic acid <-> amp c10h12n5o7p + diphosphate + 9z-eicosenoyl coenzyme a | cytosol | - | Acsl4 or Acsbg1 or Acsl3 or Acsbg2 or Slc27a2 or Acsl1 or Acsl6 or Acsl5 | -
Palmitoyl Coenzyme A Hydrolase | h2o + 9z-eicosenoyl coenzyme a -> proton + coenzyme a + 9z-eicosenoic acid | cytosol | - | LOC100753222 or LOC100753824 or Acot7 or Baat or LOC100756541 or Them5 or Them4 or LOC100772859 or LOC100773433 or LOC118238884 | -
Very-Long-Chain 3-Oxoacyl Coenzyme A Synthase | proton + malonyl coa c24h33n7o19p3s + 9z-eicosenoyl coenzyme a -> co2 + coenzyme a + 3-oxo-11cis-docosenoyl coenzyme a | cytosol | - | Elovl5 or Elovl1 or Elovl4 or Elovl3 or Elovl7 or LOC100763438 or Elovl2 | -
Very-Long-Chain 3-Oxoacyl Coenzyme A Reductase | proton + nicotinamide adenine dinucleotide phosphate - reduced + 3-oxo-11cis-docosenoyl coenzyme a -> nicotinamide adenine dinucleotide phosphate + 3(s)-hydroxy-11cis-docosenoyl coenzyme a | cytosol | - | Hsd17b12 | -
Very-Long-Chain (3R)-3-Hydroxyacyl Coenzyme A Dehydratase | 3(s)-hydroxy-11cis-docosenoyl coenzyme a -> h2o + trans,cis-2,11-docosadienoyl coenzyme a | cytosol | - | Hacd3 or Higd2a or Hacd1 or Hacd4 or Hacd2 | -
Very-Long-Chain Enoyl Coenzyme A Reductase | proton + nicotinamide adenine dinucleotide phosphate - reduced + trans,cis-2,11-docosadienoyl coenzyme a -> nicotinamide adenine dinucleotide phosphate + 11z-docosenoyl coenzyme a | cytosol | - | Tecr or Tecrl | -
Long-Chain-Fatty-Acid Coenzyme A Ligase | atp c10h12n5o13p3 + coenzyme a + 11z-docosenoic acid <-> amp c10h12n5o7p + diphosphate + 11z-docosenoyl coenzyme a | cytosol | - | Acsl4 or Acsbg1 or Acsl3 or Acsbg2 or Slc27a2 or Acsl1 or Acsl6 or Acsl5 | -
Palmitoyl Coenzyme A Hydrolase | h2o + 11z-docosenoyl coenzyme a -> proton + coenzyme a + 11z-docosenoic acid | cytosol | - | LOC100753222 or LOC100753824 or Acot7 or Baat or LOC100756541 or Them5 or Them4 or LOC100772859 or LOC100773433 or LOC118238884 | -
acyl-CoA thioesterase (C18:0) | h2o + stearoyl-coa (n-c18:0coa) -> proton + coenzyme a + octadecanoate (n-c18:0) | cytosol | - | Acot7 or Acot11 or Acot13 or LOC100773433 | -
C180 fatty acid activation | atp c10h12n5o13p3 + coenzyme a + octadecanoate (n-c18:0) -> amp c10h12n5o7p + diphosphate + stearoyl-coa (n-c18:0coa) | cytosol | - | Acsl1 or Acsl3 or Acsbg1 or Acsl4 or Acsl6 or LOC100772169 or Acsbg2 or Acsl5 or LOC100773414 or Slc27a3 | -
RE0565 | proton + stearoyl-coa (n-c18:0coa) + malonyl coa c24h33n7o19p3s -> co2 + coenzyme a + 3-oxoicosanoyl-coa(4-) | cytosol | 2.3.1.199 | Elovl4 or LOC100763438 or Elovl5 or Elovl2 | -
RE0566 | proton + nicotinamide adenine dinucleotide phosphate - reduced + 3-oxoicosanoyl-coa(4-) <-> nicotinamide adenine dinucleotide phosphate + 3-hydroxyeicosanoyl-coa (4-) | cytosol | - | - | -
RE0567 | 3-hydroxyeicosanoyl-coa (4-) <-> h2o + trans-2-icosenoyl-CoA(4-) | cytosol | - | - | -
RE0568 | proton + nicotinamide adenine dinucleotide phosphate - reduced + trans-2-icosenoyl-CoA(4-) <-> nicotinamide adenine dinucleotide phosphate + arachidyl coenzyme a | cytosol | - | Rpl14 | -
RE0569 | proton + arachidyl coenzyme a + malonyl coa c24h33n7o19p3s -> co2 + coenzyme a + 3-oxodocosanoyl-coa(4-) | cytosol | - | Elovl4 or LOC100763438 or Elovl5 or Elovl2 | -
RE0570 | proton + nicotinamide adenine dinucleotide phosphate - reduced + 3-oxodocosanoyl-coa(4-) <-> nicotinamide adenine dinucleotide phosphate + 3-hydroxydocosanoyl-coa (4-) | cytosol | 1.1.1.330 | - | -
RE0571 | 3-hydroxydocosanoyl-coa (4-) <-> h2o + (2e)-docosenoyl coenzyme a | cytosol | 4.2.1.134 | - | -
Very-Long-Chain Enoyl Coenzyme A Reductase | proton + nicotinamide adenine dinucleotide phosphate - reduced + (2e)-docosenoyl coenzyme a -> nicotinamide adenine dinucleotide phosphate + docosanoyl coenzyme a | cytosol | - | Tecr or Tecrl | -
Very-Long-Chain 3-Oxoacyl Coenzyme A Synthase | proton + malonyl coa c24h33n7o19p3s + docosanoyl coenzyme a -> co2 + coenzyme a + 3-oxotetracosanoyl-coa | cytosol | - | Elovl5 or Elovl1 or Elovl4 or Elovl3 or Elovl7 or LOC100763438 or Elovl2 | -
RE0574 | proton + nicotinamide adenine dinucleotide phosphate - reduced + 3-oxotetracosanoyl-coa <-> nicotinamide adenine dinucleotide phosphate + 3-hydroxytetracosanoyl-coa | cytosol | 1.1.1.330 | - | -
RE0575 | 3-hydroxytetracosanoyl-coa <-> h2o + (2e)-tetracosenoyl-coa | cytosol | - | - | -
RE0576 | proton + nicotinamide adenine dinucleotide phosphate - reduced + (2e)-tetracosenoyl-coa <-> nicotinamide adenine dinucleotide phosphate + Lignoceroyl coenzyme A | cytosol | - | - | -
Very-Long-Chain 3-Oxoacyl Coenzyme A Synthase | proton + Lignoceroyl coenzyme A + malonyl coa c24h33n7o19p3s -> co2 + coenzyme a + 3-oxohexacosyl coenzyme a | cytosol | - | Elovl5 or Elovl1 or Elovl4 or Elovl3 or Elovl7 or LOC100763438 or Elovl2 | -
Very-Long-Chain 3-Oxoacyl Coenzyme A Reductase | proton + nicotinamide adenine dinucleotide phosphate - reduced + 3-oxohexacosyl coenzyme a -> nicotinamide adenine dinucleotide phosphate + 3-hydroxyhexacosanoyl coenzyme a | cytosol | - | Hsd17b12 | -
Very-Long-Chain (3R)-3-Hydroxyacyl Coenzyme A Dehydratase | 3-hydroxyhexacosanoyl coenzyme a -> h2o + (2e)-hexacosenoyl coenzyme a | cytosol | - | Hacd3 or Higd2a or Hacd1 or Hacd4 or Hacd2 | -
Very-Long-Chain Enoyl Coenzyme A Reductase | proton + nicotinamide adenine dinucleotide phosphate - reduced + (2e)-hexacosenoyl coenzyme a -> nicotinamide adenine dinucleotide phosphate + hexacosanoyl coa n c260coa c47h82n7o17p3s | cytosol | - | Tecr or Tecrl | -
fatty-acid--CoA ligase (n-C26:0) | atp c10h12n5o13p3 + coenzyme a + Hexacosanoic acid <-> amp c10h12n5o7p + diphosphate + hexacosanoyl coa n c260coa c47h82n7o17p3s | cytosol | - | Slc27a5 | -
Palmitoyl Coenzyme A Hydrolase | h2o + hexacosanoyl coa n c260coa c47h82n7o17p3s -> proton + coenzyme a + Hexacosanoic acid | cytosol | - | LOC100753222 or LOC100753824 or Acot7 or Baat or LOC100756541 or Them5 or Them4 or LOC100772859 or LOC100773433 or LOC118238884 | -
acyl-CoA thioesterase (C24:0) | h2o + Lignoceroyl coenzyme A -> proton + coenzyme a + lignoceric acid | cytosol | - | Acot7 or Acot11 or Acot13 or LOC100773433 or Acot6 | -
fatty-acid--CoA ligase | atp c10h12n5o13p3 + coenzyme a + lignoceric acid -> amp c10h12n5o7p + diphosphate + Lignoceroyl coenzyme A | cytosol | - | Acsf3 or Slc27a1 or Acsbg2 or LOC100773414 or Slc27a2 or Slc27a3 or Slc27a4 or Slc27a5 or Slc27a6 | -
acyl-CoA thioesterase (C22:0) | h2o + docosanoyl coenzyme a -> proton + coenzyme a + behenate, docosanoate | cytosol | - | Acot7 or Acot11 or Acot13 or LOC100773433 or Acot6 | -
acyl-CoA thioesterase (C20:0) | h2o + arachidyl coenzyme a -> proton + coenzyme a + arachidic acid | cytosol | - | Acot7 or Acot13 or LOC100773433 | -
fatty-acid--CoA ligase | atp c10h12n5o13p3 + coenzyme a + arachidic acid -> amp c10h12n5o7p + diphosphate + arachidyl coenzyme a | cytosol | - | Acsl1 or Acsl3 or Acsl4 or Acsl5 or Acsl6 or Acsbg2 or LOC100773414 | -
RE3110 | proton + stearidonyl coenzyme a + malonyl coa c24h33n7o19p3s -> co2 + coenzyme a + 3-oxo-eicosa-8,11,14,17-all-cis-tetraenoyl-coa | cytosol | - | Elovl4 or LOC100763438 or Elovl5 or Elovl2 | -
RE3112 | proton + nicotinamide adenine dinucleotide phosphate - reduced + 3-oxo-eicosa-8,11,14,17-all-cis-tetraenoyl-coa <-> nicotinamide adenine dinucleotide phosphate + 3(s)-hydroxy-all-cis-8,11,14,17-eicosatetraenoyl-coa | cytosol | - | - | -
RE3113 | 3(s)-hydroxy-all-cis-8,11,14,17-eicosatetraenoyl-coa <-> h2o + eicosa-2e,8z,11z,14z,17z-pentaenoyl-coa | cytosol | - | - | -
RE3106 | proton + nicotinamide adenine dinucleotide phosphate - reduced + eicosa-2e,8z,11z,14z,17z-pentaenoyl-coa <-> nicotinamide adenine dinucleotide phosphate + eicosatetranoyl coenzyme a | cytosol | - | - | -
Palmitoyl Coenzyme A Hydrolase | h2o + eicosatetranoyl coenzyme a -> proton + coenzyme a + eicosatetranoic acid | cytosol | - | LOC100753222 or LOC100753824 or Acot7 or Baat or LOC100756541 or Them5 or Them4 or LOC100772859 or LOC100773433 or LOC118238884 | -
fatty-acid--CoA ligase | atp c10h12n5o13p3 + coenzyme a + eicosatetranoic acid -> amp c10h12n5o7p + diphosphate + eicosatetranoyl coenzyme a | cytosol | - | Acsl1 or Acsl3 or Acsl4 or Acsl5 or Acsl6 or Acsbg1 or Slc27a6 | -
HMR 2484 | proton + o2 + nicotinamide adenine dinucleotide phosphate - reduced + eicosatetranoyl coenzyme a -> 2 h2o + nicotinamide adenine dinucleotide phosphate + timnodonyl coenzyme a | cytosol | - | Fads2 or Fads1 or Fads3 | -
Palmitoyl Coenzyme A Hydrolase | h2o + timnodonyl coenzyme a -> proton + coenzyme a + 5,8,11,14,17-eicosapentenoic acid | cytosol | - | LOC100753222 or LOC100753824 or Acot7 or Baat or LOC100756541 or Them5 or Them4 or LOC100772859 or LOC100773433 or LOC118238884 | -
fatty-acid--CoA ligase | atp c10h12n5o13p3 + coenzyme a + 5,8,11,14,17-eicosapentenoic acid -> amp c10h12n5o7p + diphosphate + timnodonyl coenzyme a | cytosol | - | Acsl1 or Acsl3 or Acsl4 or Acsl5 or Acsl6 or Acsbg1 or Slc27a6 | -
RE3120 | proton + timnodonyl coenzyme a + malonyl coa c24h33n7o19p3s -> co2 + coenzyme a + 3-oxo-docosa-7,10,13,16,19-all-cis-pentaenoyl-coa | cytosol | - | Elovl4 or LOC100763438 or Elovl5 or Elovl2 | -
RE3121 | proton + nicotinamide adenine dinucleotide phosphate - reduced + 3-oxo-docosa-7,10,13,16,19-all-cis-pentaenoyl-coa <-> nicotinamide adenine dinucleotide phosphate + 3(s)-hydroxy-docosa-7,10,13,16,19-all-cis-pentaenoyl-coa | cytosol | - | - | -
RE3122 | 3(s)-hydroxy-docosa-7,10,13,16,19-all-cis-pentaenoyl-coa <-> h2o + 2-trans-7,10,13,16,19-all-cis-docosahexaenoyl-coa | cytosol | - | - | -
RE3119 | proton + nicotinamide adenine dinucleotide phosphate - reduced + 2-trans-7,10,13,16,19-all-cis-docosahexaenoyl-coa <-> nicotinamide adenine dinucleotide phosphate + clupanodonyl coa | cytosol | - | - | -
Palmitoyl Coenzyme A Hydrolase | h2o + clupanodonyl coa -> proton + coenzyme a + clupanodonic acid | cytosol | - | LOC100753222 or LOC100753824 or Acot7 or Baat or LOC100756541 or Them5 or Them4 or LOC100772859 or LOC100773433 or LOC118238884 | -
fatty-acid--CoA ligase | atp c10h12n5o13p3 + coenzyme a + clupanodonic acid -> amp c10h12n5o7p + diphosphate + clupanodonyl coa | cytosol | - | Acsl1 or Acsl3 or Slc27a2 or Slc27a2 or Acsl4 or Acsl6 or LOC100772169 or Acsbg2 or Acsl5 or LOC100773414 | -
Prostaglandin-Endoperoxide Synthase | proton + 2 o2 + nicotinamide adenine dinucleotide phosphate - reduced + 5,8,11,14,17-eicosapentenoic acid -> h2o + nicotinamide adenine dinucleotide phosphate + pgh3 | cytosol | - | Ptgs2 or Ptgs1 or Tbcb | -
RE3170 | proton + eicosatetranoyl coenzyme a + malonyl coa c24h33n7o19p3s -> co2 + coenzyme a + 3-oxo-docosa-10,13,16,19-all-cis-tetraenoyl-coa | cytosol | - | Elovl4 or LOC100763438 or Elovl5 or Elovl2 | -
RE3171 | proton + nicotinamide adenine dinucleotide phosphate - reduced + 3-oxo-docosa-10,13,16,19-all-cis-tetraenoyl-coa <-> nicotinamide adenine dinucleotide phosphate + 3(s)-hydroxy-docosa-10,13,16,19-all-cis-tetraenoyl-coa | cytosol | - | - | -
RE3172 | 3(s)-hydroxy-docosa-10,13,16,19-all-cis-tetraenoyl-coa <-> h2o + trans,cis,cis,cis,cis-2,10,13,16,19-docosapentaenoyl-coa | cytosol | - | - | -
RE3169 | proton + nicotinamide adenine dinucleotide phosphate - reduced + trans,cis,cis,cis,cis-2,10,13,16,19-docosapentaenoyl-coa <-> nicotinamide adenine dinucleotide phosphate + all-cis-10,13,16,19-docosatetraenoyl-coa | cytosol | - | - | -
Long-Chain-Fatty-Acid Coenzyme A Ligase | atp c10h12n5o13p3 + coenzyme a + 10z,13z,16z,19z-docosatetraenoic acid <-> amp c10h12n5o7p + diphosphate + all-cis-10,13,16,19-docosatetraenoyl-coa | cytosol | - | Acsl4 or Acsbg1 or Acsl3 or Acsbg2 or Slc27a2 or Acsl1 or Acsl6 or Acsl5 | -
Palmitoyl Coenzyme A Hydrolase | h2o + all-cis-10,13,16,19-docosatetraenoyl-coa -> proton + coenzyme a + 10z,13z,16z,19z-docosatetraenoic acid | cytosol | - | LOC100753222 or LOC100753824 or Acot7 or Baat or LOC100756541 or Them5 or Them4 or LOC100772859 or LOC100773433 or LOC118238884 | -
RE3174 | proton + malonyl coa c24h33n7o19p3s + all-cis-10,13,16,19-docosatetraenoyl-coa -> co2 + coenzyme a + 3-oxo-tetracosa-12,15,18,21-all-cis-tetraenoyl-coa | cytosol | - | Elovl4 or LOC100763438 or Elovl5 or Elovl2 | -
Very-Long-Chain 3-Oxoacyl Coenzyme A Synthase | proton + (9Z,12Z,15Z-Octadecatrienoyl) coenzyme A + malonyl coa c24h33n7o19p3s -> co2 + coenzyme a + 3-oxoeicosa-cis,cis,cis-11,14,17-trienoyl coenzyme a | cytosol | - | Elovl5 or Elovl1 or Elovl4 or Elovl3 or Elovl7 or LOC100763438 or Elovl2 | -
Very-Long-Chain 3-Oxoacyl Coenzyme A Reductase | proton + nicotinamide adenine dinucleotide phosphate - reduced + 3-oxoeicosa-cis,cis,cis-11,14,17-trienoyl coenzyme a -> nicotinamide adenine dinucleotide phosphate + (3s)-hydroxy-eicosa-cis,cis,cis-11,14,17-trienoyl coenzyme a | cytosol | - | Hsd17b12 | -
Very-Long-Chain (3R)-3-Hydroxyacyl Coenzyme A Dehydratase | (3s)-hydroxy-eicosa-cis,cis,cis-11,14,17-trienoyl coenzyme a -> h2o + trans,cis,cis,cis-2,11,14,17-eicosatetraenoyl coenzyme a | cytosol | - | Hacd3 or Higd2a or Hacd1 or Hacd4 or Hacd2 | -
Very-Long-Chain Enoyl Coenzyme A Reductase | proton + nicotinamide adenine dinucleotide phosphate - reduced + trans,cis,cis,cis-2,11,14,17-eicosatetraenoyl coenzyme a -> nicotinamide adenine dinucleotide phosphate + 11z,14z,17z-eicosatrienoyl coenzyme a | cytosol | - | Tecr or Tecrl | -
Long-Chain-Fatty-Acid Coenzyme A Ligase | atp c10h12n5o13p3 + coenzyme a + 11z,14z,17z-eicosatrienoic acid <-> amp c10h12n5o7p + diphosphate + 11z,14z,17z-eicosatrienoyl coenzyme a | cytosol | - | Acsl4 or Acsbg1 or Acsl3 or Acsbg2 or Slc27a2 or Acsl1 or Acsl6 or Acsl5 | -
Palmitoyl Coenzyme A Hydrolase | h2o + 11z,14z,17z-eicosatrienoyl coenzyme a -> proton + coenzyme a + 11z,14z,17z-eicosatrienoic acid | cytosol | - | LOC100753222 or LOC100753824 or Acot7 or Baat or LOC100756541 or Them5 or Them4 or LOC100772859 or LOC100773433 or LOC118238884 | -
Very-Long-Chain 3-Oxoacyl Coenzyme A Synthase | proton + malonyl coa c24h33n7o19p3s + 11z,14z,17z-eicosatrienoyl coenzyme a -> co2 + coenzyme a + 3-oxo-docosa-13,16,19-all-cis-trienoyl coenzyme a | cytosol | - | Elovl5 or Elovl1 or Elovl4 or Elovl3 or Elovl7 or LOC100763438 or Elovl2 | -
Very-Long-Chain 3-Oxoacyl Coenzyme A Reductase | proton + nicotinamide adenine dinucleotide phosphate - reduced + 3-oxo-docosa-13,16,19-all-cis-trienoyl coenzyme a -> nicotinamide adenine dinucleotide phosphate + 3(s)-hydroxy-docosa-13,16,19-all-cis-trienoyl coenzyme a | cytosol | - | Hsd17b12 | -
Very-Long-Chain (3R)-3-Hydroxyacyl Coenzyme A Dehydratase | 3(s)-hydroxy-docosa-13,16,19-all-cis-trienoyl coenzyme a -> h2o + trans,cis,cis,cis-2,13,16,19-docosatetraenoyl coenzyme a | cytosol | - | Hacd3 or Higd2a or Hacd1 or Hacd4 or Hacd2 | -
Very-Long-Chain Enoyl Coenzyme A Reductase | proton + nicotinamide adenine dinucleotide phosphate - reduced + trans,cis,cis,cis-2,13,16,19-docosatetraenoyl coenzyme a -> nicotinamide adenine dinucleotide phosphate + 13z,16z,19z-docosatrienoyl coenzyme a | cytosol | - | Tecr or Tecrl | -
Long-Chain-Fatty-Acid Coenzyme A Ligase | atp c10h12n5o13p3 + coenzyme a + 13z,16z,19z-docosatrienoic acid <-> amp c10h12n5o7p + diphosphate + 13z,16z,19z-docosatrienoyl coenzyme a | cytosol | - | Acsl4 or Acsbg1 or Acsl3 or Acsbg2 or Slc27a2 or Acsl1 or Acsl6 or Acsl5 | -
Palmitoyl Coenzyme A Hydrolase | h2o + 13z,16z,19z-docosatrienoyl coenzyme a -> proton + coenzyme a + 13z,16z,19z-docosatrienoic acid | cytosol | - | LOC100753222 or LOC100753824 or Acot7 or Baat or LOC100756541 or Them5 or Them4 or LOC100772859 or LOC100773433 or LOC118238884 | -
acyl-coenzyme A thioesterase (n-C18:1CoA) | h2o + cis-vaccenoyl CoA -> proton + coenzyme a + vaccenic acid | cytosol | - | Acot7 or Acot11 or Acot13 or Acot12 or Them4 | -
fatty-acid--CoA ligase (n-C18:12) | atp c10h12n5o13p3 + coenzyme a + vaccenic acid -> amp c10h12n5o7p + diphosphate + cis-vaccenoyl CoA | cytosol | - | Acsl1 or Acsl3 or Acsbg1 or Acsl4 or Acsl6 or LOC100772169 or Acsbg2 or Acsl5 or LOC100773414 or Slc27a3 | -
Very-Long-Chain 3-Oxoacyl Coenzyme A Synthase | proton + cis-vaccenoyl CoA + malonyl coa c24h33n7o19p3s -> co2 + coenzyme a + (13Z)-3-oxoicosenoyl-CoA(4-) | cytosol | - | Elovl5 or Elovl1 or Elovl4 or Elovl3 or Elovl7 or LOC100763438 or Elovl2 | -
Very-Long-Chain 3-Oxoacyl Coenzyme A Reductase | proton + nicotinamide adenine dinucleotide phosphate - reduced + (13Z)-3-oxoicosenoyl-CoA(4-) -> nicotinamide adenine dinucleotide phosphate + 3(s)-hydroxy-13-cis-eicosenoyl coenzyme a | cytosol | - | Hsd17b12 | -
Very-Long-Chain (3R)-3-Hydroxyacyl Coenzyme A Dehydratase | 3(s)-hydroxy-13-cis-eicosenoyl coenzyme a -> h2o + trans,cis-2,13-eicosadienoyl coenzyme a | cytosol | - | Hacd3 or Higd2a or Hacd1 or Hacd4 or Hacd2 | -
Very-Long-Chain Enoyl Coenzyme A Reductase | proton + nicotinamide adenine dinucleotide phosphate - reduced + trans,cis-2,13-eicosadienoyl coenzyme a -> nicotinamide adenine dinucleotide phosphate + 13z-eicosenoyl coenzyme a | cytosol | - | Tecr or Tecrl | -
Long-Chain-Fatty-Acid Coenzyme A Ligase | atp c10h12n5o13p3 + coenzyme a + 13z-eicosenoic acid <-> amp c10h12n5o7p + diphosphate + 13z-eicosenoyl coenzyme a | cytosol | - | Acsl4 or Acsbg1 or Acsl3 or Acsbg2 or Slc27a2 or Acsl1 or Acsl6 or Acsl5 | -
Palmitoyl Coenzyme A Hydrolase | h2o + 13z-eicosenoyl coenzyme a -> proton + coenzyme a + 13z-eicosenoic acid | cytosol | - | LOC100753222 or LOC100753824 or Acot7 or Baat or LOC100756541 or Them5 or Them4 or LOC100772859 or LOC100773433 or LOC118238884 | -

Subsystem: FATTY ACID METABOLISM